Pantothenate and CoA biosynthesis in Bordetella petrii
Subsystem of KBase model GCF_000067205.1, a genome-scale metabolic model of Bordetella petrii. It holds 11 reactions and 13 genes.
The model file names no subsystems; reactions are grouped by the subsystem or pathway that their identifiers have in BiGG, VMH, KEGG or MetaCyc, so a group may be only a fragment of its pathway.

1. CoA:apo-[acyl-carrier-protein] pantetheinephosphotransferase, EC 2.7.8.-, 2.7.8.7
   CoA + apo-ACP ⇌ Adenosine 3-5-bisphosphate + ACP  (cytosol)
   Genes: BPET_RS16520

2. ATP:pantothenate 4'-phosphotransferase, EC 2.7.1.33
   ATP + PAN ⇌ ADP + H+ + 4-phosphopantothenate  (cytosol)
   Genes: BPET_RS24345

3. (R)-4'-Phosphopantothenate:L-cysteine ligase, EC 6.3.2.5
   CTP + L-Cysteine + 4-phosphopantothenate → PPi + CMP + 2 H+ + (R)-4'-Phosphopantothenoyl-L-cysteine  (cytosol)
   Genes: BPET_RS14270

4. N-[(R)-4'-Phosphopantothenoyl]-L-cysteine carboxy-lyase, EC 4.1.1.36
   H+ + (R)-4'-Phosphopantothenoyl-L-cysteine → CO2 + Phosphopantetheine  (cytosol)
   Genes: BPET_RS14270

5. ATP:pantetheine-4'-phosphate adenylyltransferase, EC 2.7.7.3
   ATP + Phosphopantetheine ⇌ PPi + Dephospho-CoA  (cytosol)
   Genes: BPET_RS20160

6. ATP:dephospho-CoA 3'-phosphotransferase, EC 2.7.1.24
   ATP + Dephospho-CoA → ADP + CoA + H+  (cytosol)
   Genes: BPET_RS02675

7. (R)-4'-Phosphopantothenate:L-cysteine ligase, EC 6.3.2.5, 6.3.2.51
   ATP + L-Cysteine + 4-phosphopantothenate → PPi + AMP + 2 H+ + (R)-4'-Phosphopantothenoyl-L-cysteine  (cytosol)
   Genes: BPET_RS14270

8. (R)-Pantoate:NADP+ 2-oxidoreductase, EC 1.1.1.169
   NADP + Pantoate ⇌ NADPH + H+ + 2-Dehydropantoate  (cytosol)
   Genes: BPET_RS08150 or BPET_RS00105

9. 5,10-Methylenetetrahydrofolate:3-methyl-2-oxobutanoate hydroxymethyltransferase, EC 2.1.2.11
   H2O + 3-Methyl-2-oxobutanoate + 5-10-Methylenetetrahydrofolate ⇌ Tetrahydrofolate + 2-Dehydropantoate  (cytosol)
   Genes: BPET_RS24685

10. 2,3-Dihydroxy-3-methylbutanoate:NADP+ oxidoreductase (isomerizing), EC 1.1.1.86
   NADPH + H+ + ALCTT ⇌ NADP + 2,3-Dihydroxy-isovalerate  (cytosol)
   Genes: BPET_RS08150

11. 2,3-Dihydroxy-3-methylbutanoate hydro-lyase, EC 4.2.1.9
   2,3-Dihydroxy-isovalerate → H2O + 3-Methyl-2-oxobutanoate  (cytosol)
   Genes: BPET_RS22910 and BPET_RS24625 and BPET_RS03390 and BPET_RS14745 and BPET_RS16345

Genes: BPET_RS14270, BPET_RS22910, BPET_RS24625, BPET_RS03390, BPET_RS14745, BPET_RS16345, BPET_RS02675, BPET_RS20160, BPET_RS16520, BPET_RS24345, BPET_RS08150, BPET_RS00105, BPET_RS24685